One subsystem of 2702.172 (emmamglass/bacterialvaginosis_interactions), a genome-scale metabolic model of Gardnerella vaginalis: 8 reactions and 6 genes.
The model file names no subsystems; reactions are grouped by the subsystem or pathway that their identifiers have in BiGG, VMH, KEGG or MetaCyc, so a group may be only a fragment of its pathway.
Identifiers like slac:SKTS_14590 are KEGG genes, often of other species, which seem to stand in for this genome's matching genes.

1. Udp-N-Acetylmuramoyl-L-Alanyl-D-Glutamyl-L-Lysine:Alanyl-D-Alanine Ligase (Adp-Forming), EC 6.3.2.10
   UDP-N-acetylmuramoyl-L-alanyl-D-glutamyl-L-lysine + ATP + Ala-Ala <=> UDP-N-acetylmuramoyl-L-alanyl-D-glutamyl-L-lysyl-D-alanyl-D-alanine + ADP + Phosphate + H+  (cytosol)
   Genes: slac:SKTS_14590 or gvg:HMPREF0421_20470

2. Undecaprenyl-diphosphate phosphohydrolase, EC 3.6.1.27
   Bactoprenyl diphosphate + H2O => Undecaprenylphosphate + Phosphate + 2 H+  (cytosol)
   Genes: lje:BUE77_02575

3. Udpmurac(Oyl-L-Ala-D-Gamma-Glu-L-Lys-D-Ala-D-Ala):Undecaprenyl-Phosphate Phospho-N-Acetylmuramoyl-Pentapeptide-Transferase, EC 2.7.8.13
   UDPMurAc(oyl-L-Ala-D-gamma-Glu-L-Lys-D-Ala-D-Ala) + Undecaprenylphosphate <=> MurAc(oyl-L-Ala-D-gamma-Glu-L-Lys-D-Ala-D-Ala)-diphospho- undecaprenol + UMP  (cytosol)
   Genes: gvh:HMPREF9231_1086

4. Udp-N-Acetylmuramoyl-L-Alanyl-Gamma-D-Glutamyl-Meso-2,6-Diaminopimeloyl-D-Alanyl-D-Alanine:Undecaprenyl-Phosphate Phospho-N-Acetylmuramoyl-Pentapeptide-Transferase, EC 2.7.8.13
   Undecaprenylphosphate + UDP-N-acetylmuramoyl-L-alanyl-D-glutamyl-6-carboxy-L-lysyl-D-alanyl- D-alanine <=> Undecaprenyl-diphospho-N-acetylmuramoyl-L-alanyl-D-glutamyl-meso-2-6-diaminopimeloyl-D-alanyl-D-alanine + UMP  (cytosol)
   Genes: gvh:HMPREF9231_1086

5. Udp-N-Acetyl-D-Glucosamine:Undecaprenyl-Diphospho-N-Acetylmuramoyl-L-Alanyl-Gamma-D-Glutamyl-Meso-2,6-Diaminopimeloyl-D-Alanyl-D-Alanine 4-Beta-N-Acetylglucosaminlytransferase, EC 2.4.1.227
   Undecaprenyl-diphospho-N-acetylmuramoyl-L-alanyl-D-glutamyl-meso-2-6-diaminopimeloyl-D-alanyl-D-alanine + UDP-N-acetylglucosamine <=> Undecaprenyl-diphospho-N-acetylmuramoyl--N-acetylglucosamine-L-ala-D-glu-meso-2-6-diaminopimeloyl-D-ala-D-ala + UDP  (cytosol)
   Genes: lxy:O159_16300 or gvh:HMPREF9231_1083

6. Udp-N-Acetyl-D-Glucosamine:N-Acetyl-Alpha-D-Muramyl(Oyl-L-Ala-Gamma-D-Glu-L-Lys-D-Ala-D-Ala)-Diphosphoundecaprenol 4-Beta-N-Acetylglucosaminlytransferase, EC 2.4.1.227
   UDP-N-acetylglucosamine + MurAc(oyl-L-Ala-D-gamma-Glu-L-Lys-D-Ala-D-Ala)-diphospho- undecaprenol <=> Undecaprenyl-diphospho-N-acetylmuramoyl-(N-acetylglucosamine)-L-alanyl-gamma-D-glutamyl-L-lysyl-D-alanyl-D-alanine + UDP  (cytosol)
   Genes: lxy:O159_16300 or gvh:HMPREF9231_1083

7. UDP-N-acetylmuramoyl-L-alanyl-D-glutamate:L-lysine ligase, EC 6.3.2.7
   ATP + L-Lysine + UDP-N-acetylmuramoyl-L-alanyl-D-glutamate => UDP-N-acetylmuramoyl-L-alanyl-gamma-D-glutamyl-L-lysine + ADP + Phosphate + H+  (cytosol)

8. UDP-N-acetylmuramoyl-L-alanyl-D-glutamyl-L-lysine:alanyl-D-alanine, EC 6.3.2.10
   UDP-N-acetylmuramoyl-L-alanyl-gamma-D-glutamyl-L-lysine + ATP + Ala-Ala => UDPMurAc(oyl-L-Ala-D-gamma-Glu-L-Lys-D-Ala-D-Ala) + ADP + Phosphate + H+  (cytosol)

Genes: slac:SKTS_14590, gvg:HMPREF0421_20470, lje:BUE77_02575, gvh:HMPREF9231_1086, lxy:O159_16300, gvh:HMPREF9231_1083

Subsystem: Peptidoglycan biosynthesis